PHAs Metabolism in an organism or community that the file does not name
Subsystem of SRR9206083.asm1 (Gibbons-Lab/2021_microbiome_course_data), a genome-scale metabolic model of an organism or community that the file does not name. It holds 95 reactions and 3 genes.
The model file names no subsystems; reactions are grouped by the subsystem or pathway that their identifiers have in BiGG, VMH, KEGG or MetaCyc, so a group may be only a fragment of its pathway.

1. 3 Hydroxyacyl ACPCoA Transacylase
   (R)-3-Hydroxyoctanoyl-[acyl-carrier protein] + CoA <-> Acyl carrier protein + (R)-Hydroxyoctanoyl-CoA  (cytosol)

2. 3 hydroxyacyl Coa dehydratase   3R  3 hydroxyoctanoyl CoA
   (R)-Hydroxyoctanoyl-CoA <-> H2O + Trans-Oct-2-enoyl-CoA  (cytosol)
   Genes: k141_112_243

3. R hydroxy acyl CoA thioesterase  C80
   (R)-Hydroxyoctanoyl-CoA + H2O -> 3 hydroxyoctanoic acid + CoA + H+  (cytosol)

4. R 3 Hydroxyacid Acyl CoA Synthetase  C80
   3 hydroxyoctanoic acid + ATP + CoA -> (R)-Hydroxyoctanoyl-CoA + AMP + Diphosphate  (cytosol)
   Genes: k141_101_23

5. 3R  3 Hydroxyacyl CoANADP oxidoreductase, EC 1.1.1.36
   3-Oxooctanoyl-CoA + H+ + NADPH <-> (R)-Hydroxyoctanoyl-CoA + NADP+  (cytosol)
   Genes: k141_34_36

6. R 3 Hydroxyacid Acyl CoA Synthetase  C40
   ATP + (R)-3-Hydroxybutanoate + CoA -> (R)-3-Hydroxybutyryl-CoA + AMP + Diphosphate  (cytosol)
   Genes: k141_101_23

7. 3R  3 Hydroxyacyl CoANADP oxidoreductase, EC 1.1.1.36
   3-Oxodecanoyl-CoA + H+ + NADPH <-> (R)-Hydroxydecanoyl-CoA + NADP+  (cytosol)
   Genes: k141_34_36

8. 3 hydroxyacyl Coa dehydratase   3R  3 hydroxydecanoyl CoA
   (R)-Hydroxydecanoyl-CoA <-> Trans-Dec-2-enoyl-CoA + H2O  (cytosol)
   Genes: k141_112_243

9. R hydroxy acyl CoA thioesterase  C100
   (R)-Hydroxydecanoyl-CoA + H2O -> 3 hydroxydecanoic acid + CoA + H+  (cytosol)

10. R 3 Hydroxyacid Acyl CoA Synthetase  C100
   3 hydroxydecanoic acid + ATP + CoA -> (R)-Hydroxydecanoyl-CoA + AMP + Diphosphate  (cytosol)
   Genes: k141_101_23

11. 3R  3 Hydroxyacyl CoANADP oxidoreductase
   3 oxo 4Z decenoyl CoA + H+ + NADPH <-> 3 Hydroxy 4Z decenoyl CoA + NADP+  (cytosol)
   Genes: k141_34_36

12. 3 hydroxyacyl Coa dehydratase   R  3 hydroxy  4Z  decenyl CoA
   3 Hydroxy 4Z decenoyl CoA <-> 2 trans 4 cis decadienoyl CoA + H2O  (cytosol)
   Genes: k141_112_243

13. R hydroxy phenyl acyl CoA thioesterase  C101
   3 Hydroxy 4Z decenoyl CoA + H2O -> 3 Hydroxy 4Z decenic acid + CoA + H+  (cytosol)

14. R 3 Hydroxyacid Acyl CoA Synthetase  C101
   3 Hydroxy 4Z decenic acid + ATP + CoA -> 3 Hydroxy 4Z decenoyl CoA + AMP + Diphosphate  (cytosol)
   Genes: k141_101_23

15. R  Hydroxyacyl CoANADP oxidoreductase
   3-Oxododecanoyl-CoA + H+ + NADPH <-> (R)-3-Hydroxydodecanoyl-CoA + NADP+  (cytosol)
   Genes: k141_34_36

16. 3 hydroxyacyl Coa dehydratase   3R  3 hydroxydodecanoyl CoA
   (R)-3-Hydroxydodecanoyl-CoA <-> Trans-Dodec-2-enoyl-CoA + H2O  (cytosol)
   Genes: k141_112_243

17. R hydroxy acyl CoA thioesterase  C120
   (R)-3-Hydroxydodecanoyl-CoA + H2O -> 3 Hydroxydodecanoic acid + CoA + H+  (cytosol)

18. R 3 Hydroxyacid Acyl CoA Synthetase  C120
   3 Hydroxydodecanoic acid + ATP + CoA -> (R)-3-Hydroxydodecanoyl-CoA + AMP + Diphosphate  (cytosol)
   Genes: k141_101_23

19. R  Hydroxyacyl CoANADP oxidoreductase
   3 oxo 5Z dodedecenyl CoA + H+ + NADPH <-> (R)-Hydroxydodecanoyl-5-en-CoA + NADP+  (cytosol)
   Genes: k141_34_36

20. 3 hydroxyacyl Coa dehydratase   3R  3 hydroxy  5Z  dodedecenyl CoA
   (R)-Hydroxydodecanoyl-5-en-CoA <-> Trans cis dodedeca 2 5 dienoyl CoA + H2O  (cytosol)
   Genes: k141_112_243

21. R hydroxy acyl CoA thioesterase  C121
   (R)-Hydroxydodecanoyl-5-en-CoA + H2O -> 3 Hydroxydodecanoic 5 en acid + CoA + H+  (cytosol)

22. R 3 Hydroxyacid Acyl CoA Synthetase  C121
   3 Hydroxydodecanoic 5 en acid + ATP + CoA -> (R)-Hydroxydodecanoyl-5-en-CoA + AMP + Diphosphate  (cytosol)
   Genes: k141_101_23

23. R  Hydroxyacyl CoANADP oxidoreductase
   3 oxo 6Z dodedecenyl CoA + H+ + NADPH <-> 3 hydroxy 6Z dodedecenyl CoA + NADP+  (cytosol)
   Genes: k141_34_36

24. 3 hydroxyacyl Coa dehydratase   R  3 hydroxy  6Z  dodedecenyl CoA
   3 hydroxy 6Z dodedecenyl CoA <-> Trans cis dodedec 2 6 dienoyl CoA + H2O  (cytosol)
   Genes: k141_112_243

25. R hydroxy acyl CoA thioesterase  C121d6
   3 hydroxy 6Z dodedecenyl CoA + H2O -> 3 Hydroxydodecanoic 6 en acid + CoA + H+  (cytosol)

26. R 3 Hydroxyacid Acyl CoA Synthetase  C121d6
   3 Hydroxydodecanoic 6 en acid + ATP + CoA -> 3 hydroxy 6Z dodedecenyl CoA + AMP + Diphosphate  (cytosol)
   Genes: k141_101_23

27. 3R  3 Hydroxyacyl CoANADP oxidoreductase, EC 1.1.1.36
   3-Oxotetradecanoyl-CoA + H+ + NADPH <-> (R)-3-hydroxytetradecanoyl-coa + NADP+  (cytosol)
   Genes: k141_34_36

28. 3 hydroxyacyl Coa dehydratase   3R  3 hydroxytetradecanoyl CoA
   (R)-3-hydroxytetradecanoyl-coa <-> H2O + Trans-Tetradec-2-enoyl-CoA  (cytosol)
   Genes: k141_112_243

29. R hydroxy acyl CoA thioesterase  C140
   (R)-3-hydroxytetradecanoyl-coa + H2O -> 3 Hydroxytetradecanoic acid + CoA + H+  (cytosol)

30. R 3 Hydroxyacid Acyl CoA Synthetase  C140
   3 Hydroxytetradecanoic acid + ATP + CoA -> (R)-3-hydroxytetradecanoyl-coa + AMP + Diphosphate  (cytosol)
   Genes: k141_101_23

31. R  Hydroxyacyl CoANADP oxidoreductase
   3 oxo 5Z tetradecenyl CoA + H+ + NADPH <-> 3 hydroxy 5Z tetradecenyl CoA + NADP+  (cytosol)
   Genes: k141_34_36

32. 3 hydroxyacyl Coa dehydratase   3R  3 hydroxy  5Z  tetradecenyl CoA
   3 hydroxy 5Z tetradecenyl CoA <-> H2O + Trans cis tetradeca 2 5 dienoyl CoA  (cytosol)
   Genes: k141_112_243

33. R hydroxy acyl CoA thioesterase  C141
   3 hydroxy 5Z tetradecenyl CoA + H2O -> 3 hydroxy 5Z tetradecenic acid + CoA + H+  (cytosol)

34. R 3 Hydroxyacid Acyl CoA Synthetase  C141
   3 hydroxy 5Z tetradecenic acid + ATP + CoA -> 3 hydroxy 5Z tetradecenyl CoA + AMP + Diphosphate  (cytosol)
   Genes: k141_101_23

35. R  Hydroxyacyl CoANADP oxidoreductase
   3 oxo 7Z tetradecenyl CoA + H+ + NADPH <-> (R)-3-hydroxy-cis-myristol-7-eoyl-CoA + NADP+  (cytosol)
   Genes: k141_34_36

36. 3 hydroxyacyl Coa dehydratase   3R  3 hydroxy  7Z  tetradecenyl CoA
   (R)-3-hydroxy-cis-myristol-7-eoyl-CoA <-> H2O + Trans cis tetradeca 2 7 dienoyl CoA  (cytosol)
   Genes: k141_112_243

37. R hydroxy acyl CoA thioesterase  C141
   (R)-3-hydroxy-cis-myristol-7-eoyl-CoA + H2O -> 3 hydroxy cis myristol 7 en + CoA + H+  (cytosol)

38. R 3 Hydroxyacid Acyl CoA Synthetase  C141
   3 hydroxy cis myristol 7 en + ATP + CoA -> (R)-3-hydroxy-cis-myristol-7-eoyl-CoA + AMP + Diphosphate  (cytosol)
   Genes: k141_101_23

39. R  Hydroxyacyl CoANADP oxidoreductase
   3 oxo 5Z 8Z tetradec dienyl CoA + H+ + NADPH <-> 3 hydroxy 5Z 8Z tetradecedienyl CoA + NADP+  (cytosol)
   Genes: k141_34_36

40. 3 hydroxyacyl Coa dehydratase   3R  3 hydroxy 5Z 8Z  tetradecedienyl CoA
   3 hydroxy 5Z 8Z tetradecedienyl CoA <-> H2O + Trans cis cis tetradec 2 5 8 trienoyl CoA  (cytosol)
   Genes: k141_112_243

41. R hydroxy acyl CoA thioesterase  C142
   3 hydroxy 5Z 8Z tetradecedienyl CoA + H2O -> 3 hydroxy 5Z 8Z tetradecedienic acid + CoA + H+  (cytosol)

42. R 3 Hydroxyacid Acyl CoA Synthetase  C142
   3 hydroxy 5Z 8Z tetradecedienic acid + ATP + CoA -> 3 hydroxy 5Z 8Z tetradecedienyl CoA + AMP + Diphosphate  (cytosol)
   Genes: k141_101_23

43. 3R  3 Hydroxyacyl CoANADP oxidoreductase, EC 1.1.1.36
   3-Oxohexanoyl-CoA + H+ + NADPH <-> (R)-Hydroxyhexanoyl-CoA + NADP+  (cytosol)
   Genes: k141_34_36

44. 3 hydroxyacyl Coa dehydratase   3R  3 hydroxyhexanoyl CoA
   (R)-Hydroxyhexanoyl-CoA <-> H2O + Trans-Hex-2-enoyl-CoA  (cytosol)
   Genes: k141_112_243

45. R hydroxy acyl CoA thioesterase  C60
   (R)-Hydroxyhexanoyl-CoA + H2O -> 3 hydroxyhexanoic acid + CoA + H+  (cytosol)

46. R 3 Hydroxyacid Acyl CoA Synthetase  C60
   3 hydroxyhexanoic acid + ATP + CoA -> (R)-Hydroxyhexanoyl-CoA + AMP + Diphosphate  (cytosol)
   Genes: k141_101_23

47. 3R  3 Hydroxyacyl CoANADP oxidoreductase
   3 oxoheptanoyl CoA + H+ + NADPH <-> 3 Hydroxyheptanoyl CoA + NADP+  (cytosol)
   Genes: k141_34_36

48. 3 hydroxyacyl Coa dehydratase   3R  3 hydroxyheptanoyl CoA
   3 Hydroxyheptanoyl CoA <-> H2O + Hep 2 enoyl CoA  (cytosol)
   Genes: k141_112_243

49. R hydroxy acyl CoA thioesterase  C70
   3 Hydroxyheptanoyl CoA + H2O -> 3 hydroxyheptanoic acid + CoA + H+  (cytosol)

50. R 3 Hydroxyacid Acyl CoA Synthetase  C70
   3 hydroxyheptanoic acid + ATP + CoA -> 3 Hydroxyheptanoyl CoA + AMP + Diphosphate  (cytosol)
   Genes: k141_101_23

51. 3R  3 Hydroxyacyl CoANADP oxidoreductase
   3 Oxononanoyl CoA + H+ + NADPH <-> 3 Hydroxynonanoyl CoA + NADP+  (cytosol)
   Genes: k141_34_36

52. 3 hydroxyacyl Coa dehydratase   3R  3 hydroxynonanoyl CoA
   3 Hydroxynonanoyl CoA <-> H2O + Nona 2 enoyl CoA  (cytosol)
   Genes: k141_112_243

53. R hydroxy acyl CoA thioesterase  C90
   3 Hydroxynonanoyl CoA + H2O -> 3 hydroxynonanoic acid + CoA + H+  (cytosol)

54. R 3 Hydroxyacid Acyl CoA Synthetase  C90
   3 hydroxynonanoic acid + ATP + CoA -> 3 Hydroxynonanoyl CoA + AMP + Diphosphate  (cytosol)
   Genes: k141_101_23

55. R  Hydroxyacyl CoANADP oxidoreductase
   3 Oxophenyldecanoyl CoA + H+ + NADPH <-> 3 Hydroxyphenyldecanoyl CoA + NADP+  (cytosol)
   Genes: k141_34_36

56. 3 hydroxyacyl Coa dehydratase   3R  3 hydroxyphenyldecanoyl CoA
   3 Hydroxyphenyldecanoyl CoA <-> H2O + Phenyl deca 2 enoyl CoA  (cytosol)
   Genes: k141_112_243

57. R hydroxy phenyl acyl CoA thioesterase  Phenyl C100
   3 Hydroxyphenyldecanoyl CoA + H2O -> 3 Hydroxy 10 phenyldecanoic acid + CoA + H+  (cytosol)

58. R 3 Hydroxyacid Acyl CoA Synthetase  Phenyl C100
   3 Hydroxy 10 phenyldecanoic acid + ATP + CoA -> 3 Hydroxyphenyldecanoyl CoA + AMP + Diphosphate  (cytosol)
   Genes: k141_101_23

59. R  Hydroxyacyl CoANADP oxidoreductase
   3 Oxophenylbutanoyl CoA + H+ + NADPH <-> 3 Hydroxyphenylbutanoyl CoA + NADP+  (cytosol)
   Genes: k141_34_36

60. 3 hydroxyacyl Coa dehydratase   3R  3 hydroxyphenylbutanoyl CoA
   3 Hydroxyphenylbutanoyl CoA <-> H2O + 4 Phenyl but 2 enoyl CoA  (cytosol)
   Genes: k141_112_243

61. R hydroxy phenyl acyl CoA thioesterase  Phenyl C40
   3 Hydroxyphenylbutanoyl CoA + H2O -> 3 Hydroxyphenylbutanoic acid + CoA + H+  (cytosol)

62. R 3 Hydroxyacid Acyl CoA Synthetase  Phenyl C40
   3 Hydroxyphenylbutanoic acid + ATP + CoA -> 3 Hydroxyphenylbutanoyl CoA + AMP + Diphosphate  (cytosol)
   Genes: k141_101_23

63. R  Hydroxyacyl CoANADP oxidoreductase
   3 Oxophenylpentanoyl CoA + H+ + NADPH <-> 3 Hydroxyphenylpentanoyl CoA + NADP+  (cytosol)
   Genes: k141_34_36

64. 3 hydroxyacyl Coa dehydratase   3R  3 hydroxyphenylpentanoyl CoA
   3 Hydroxyphenylpentanoyl CoA <-> H2O + Phenyl pent 2 enoyl CoA  (cytosol)
   Genes: k141_112_243

65. R hydroxy phenyl acyl CoA thioesterase  Phenyl C50
   3 Hydroxyphenylpentanoyl CoA + H2O -> 3 Hydroxy 5 phenylpentanoic acic + CoA + H+  (cytosol)

66. R 3 Hydroxyacid Acyl CoA Synthetase  Phenyl C50
   3 Hydroxy 5 phenylpentanoic acic + ATP + CoA -> 3 Hydroxyphenylpentanoyl CoA + AMP + Diphosphate  (cytosol)
   Genes: k141_101_23

67. R  Hydroxyacyl CoANADP oxidoreductase
   3 Oxophenylhexanoyl CoA + H+ + NADPH <-> 3 Hydroxyphenylhexanoyl CoA + NADP+  (cytosol)
   Genes: k141_34_36

68. 3 hydroxyacyl Coa dehydratase   3R  3 hydroxyphenylhexanoyl CoA
   3 Hydroxyphenylhexanoyl CoA <-> H2O + Phenyl hexa 2 enoyl CoA  (cytosol)
   Genes: k141_112_243

69. R hydroxy phenyl acyl CoA thioesterase  Phenyl C60
   3 Hydroxyphenylhexanoyl CoA + H2O -> 3 Hydroxy 6 phenylhexanoic acid + CoA + H+  (cytosol)

70. R 3 Hydroxyacid Acyl CoA Synthetase  Phenyl C60
   3 Hydroxy 6 phenylhexanoic acid + ATP + CoA -> 3 Hydroxyphenylhexanoyl CoA + AMP + Diphosphate  (cytosol)
   Genes: k141_101_23

71. R  Hydroxyacyl CoANADP oxidoreductase
   3 Oxophenylheptanoyl CoA + H+ + NADPH <-> 3 Hydroxyphenylheptanoyl CoA + NADP+  (cytosol)
   Genes: k141_34_36

72. 3 hydroxyacyl Coa dehydratase   3R  3 hydroxyphenylheptanoyl CoA
   3 Hydroxyphenylheptanoyl CoA <-> H2O + Phenyl hepta 2 enoyl CoA  (cytosol)
   Genes: k141_112_243

73. R hydroxy phenyl acyl CoA thioesterase  Phenyl C70
   3 Hydroxyphenylheptanoyl CoA + H2O -> 3 Hydroxy 7 phenylheptanoic acid + CoA + H+  (cytosol)

74. R 3 Hydroxyacid Acyl CoA Synthetase  Phenyl C70
   3 Hydroxy 7 phenylheptanoic acid + ATP + CoA -> 3 Hydroxyphenylheptanoyl CoA + AMP + Diphosphate  (cytosol)
   Genes: k141_101_23

75. R  Hydroxyacyl CoANADP oxidoreductase
   3 Oxophenyloctanoyl CoA + H+ + NADPH <-> 3 Hydroxyphenyloctanoyl CoA + NADP+  (cytosol)
   Genes: k141_34_36

76. 3 hydroxyacyl Coa dehydratase   3R  3 hydroxyphenyloctanoyl CoA
   3 Hydroxyphenyloctanoyl CoA <-> H2O + Phenyl octa 2 enoyl CoA  (cytosol)
   Genes: k141_112_243

77. R hydroxy phenyl acyl CoA thioesterase  Phenyl C80
   3 Hydroxyphenyloctanoyl CoA + H2O -> 3 Hydroxy 8 phenyloctanoic acid + CoA + H+  (cytosol)

78. R 3 Hydroxyacid Acyl CoA Synthetase  Phenyl C80
   3 Hydroxy 8 phenyloctanoic acid + ATP + CoA -> 3 Hydroxyphenyloctanoyl CoA + AMP + Diphosphate  (cytosol)
   Genes: k141_101_23

79. R  Hydroxyacyl CoANADP oxidoreductase
   3 Oxophenylnonanoyl CoA + H+ + NADPH <-> 3 Hydroxyphenylnonanoyl CoA + NADP+  (cytosol)
   Genes: k141_34_36

80. 3 hydroxyacyl Coa dehydratase   3R  3 hydroxyphenylnonanoyl CoA
   3 Hydroxyphenylnonanoyl CoA <-> H2O + Phenyl nona 2 enoyl CoA  (cytosol)
   Genes: k141_112_243

81. R hydroxy phenyl acyl CoA thioesterase  Phenyl C90
   3 Hydroxyphenylnonanoyl CoA + H2O -> 3 Hydroxy 9 phenylnonanoic acid + CoA + H+  (cytosol)

82. R 3 Hydroxyacid Acyl CoA Synthetase  Phenyl C90
   3 Hydroxy 9 phenylnonanoic acid + ATP + CoA -> 3 Hydroxyphenylnonanoyl CoA + AMP + Diphosphate  (cytosol)
   Genes: k141_101_23

83. R  Hydroxyacyl CoANADP oxidoreductase
   3 Oxo 6 acetylthiohexanoyl CoA + H+ + NADPH <-> 3 Hydroxy 6 acetylthiohexanoyl CoA + NADP+  (cytosol)
   Genes: k141_34_36

84. 3 hydroxyacyl Coa dehydratase   3R  3 hydroxy 6 acetylthiohexanoyl CoA
   3 Hydroxy 6 acetylthiohexanoyl CoA <-> 6 acetylthiohex 2 enoyl CoA + H2O  (cytosol)
   Genes: k141_112_243

85. R hydroxy acetylthio acyl CoA thioesterase  Acetylthio C60
   3 Hydroxy 6 acetylthiohexanoyl CoA + H2O -> 3 Hydroxy 6acetylthiohexanoic acid + CoA + H+  (cytosol)

86. R 3 Hydroxyacid Acyl CoA Synthetase  Acetylthio C60
   3 Hydroxy 6acetylthiohexanoic acid + ATP + CoA -> 3 Hydroxy 6 acetylthiohexanoyl CoA + AMP + Diphosphate  (cytosol)
   Genes: k141_101_23

87. R 3 Hydroxyacid Acyl CoA Synthetase  C160
   3 Hydroxyhexadecanoic acid + ATP + CoA -> 3 Hydroxyhexadecanoyl CoA + AMP + Diphosphate  (cytosol)
   Genes: k141_101_23

88. 3 hydroxyacyl Coa dehydratase   3R  3 hydroxyhexadecanoyl CoA
   3 Hydroxyhexadecanoyl CoA <-> H2O + Trans-Hexadec-2-enoyl-CoA  (cytosol)
   Genes: k141_112_243

89. R hydroxy acyl CoA thioesterase  C160
   3 Hydroxyhexadecanoyl CoA + H2O -> 3 Hydroxyhexadecanoic acid + CoA + H+  (cytosol)

90. R 3 Hydroxyacid Acyl CoA Synthetase  C50
   3 Hydroxypentanoic acid + ATP + CoA -> 3 Hydroxpypentoyl CoA + AMP + Diphosphate  (cytosol)
   Genes: k141_101_23

91. 3 hydroxyacyl Coa dehydratase   3R  3 hydroxypentanoyl CoA
   3 Hydroxpypentoyl CoA <-> H2O + Pent-2-enoyl-CoA  (cytosol)
   Genes: k141_112_243

92. R hydroxy acyl CoA thioesterase  C50
   3 Hydroxpypentoyl CoA + H2O -> 3 Hydroxypentanoic acid + CoA + H+  (cytosol)

93. R 3 Hydroxyacid Acyl CoA Synthetase  Acetylthio C40
   3 Hydroxy 4 acetylthiobutanoic acid + ATP + CoA -> 3 Hydroxy 4 acetylthiobutanyl CoA + AMP + Diphosphate  (cytosol)
   Genes: k141_101_23

94. 3 hydroxyacyl Coa dehydratase   3R  3 hydroxy 4 acetylthiobutanoyl CoA
   3 Hydroxy 4 acetylthiobutanyl CoA <-> 4 acetylthiobut 2 enoyl CoA + H2O  (cytosol)
   Genes: k141_112_243

95. R hydroxy acetylthio acyl CoA thioesterase  Acetylthio C40
   3 Hydroxy 4 acetylthiobutanyl CoA + H2O -> 3 Hydroxy 4 acetylthiobutanoic acid + CoA + H+  (cytosol)